Lactobacillus helveticus M3 (Tjmoutinho/Lactobacillus): Glycerophospholipid metabolism
Organism: Lactobacillus helveticus
9 reactions and 8 genes.
The model file names no subsystems; reactions are grouped by the subsystem or pathway that their identifiers have in BiGG, VMH, KEGG or MetaCyc, so a group may be only a fragment of its pathway.

reaction | equation | compartment | EC | gene rule | PMID
rxn00758_c: sn-Glycero-3-phosphocholine glycerophosphohydrolase | H2O + Glycerophosphocholine => H+ + Glycerol-3-phosphate + Choline | cytosol | 3.1.4.2, 3.1.4.46 | 1587_._21_._peg_._443 or 1587_._21_._peg_._500 | -
rxn00612_c: sn-Glycerol-3-phosphate:NADP+ 2-oxidoreductase | NADP + Glycerol-3-phosphate <=> NADPH + H+ + Glycerone-phosphate | cytosol | 1.1.1.94 | 1587_._21_._peg_._678 or 1587_._21_._peg_._678 | -
rxn00611_c: sn-Glycerol-3-phosphate:NAD+ 2-oxidoreductase | NAD + Glycerol-3-phosphate <=> NADH + H+ + Glycerone-phosphate | cytosol | 1.1.1.8, 1.1.1.94 | 1587_._21_._peg_._678 or 1587_._21_._peg_._678 | -
rxn05919_c: Acyl-CoA:glycerone-phosphate O-acyltransferase | Glycerone-phosphate + Acyl-CoA <=> CoA + Acylglycerone phosphate | cytosol | 2.3.1.42 | 1587_._21_._peg_._1201 | -
rxn01073_c: sn-Glycero-3-phosphoethanolamine glycerophosphohydrolase | H2O + Glycerophosphoethanolamine <=> H+ + Glycerol-3-phosphate + Aminoethanol | cytosol | 3.1.4.2, 3.1.4.46 | 1587_._21_._peg_._443 or 1587_._21_._peg_._500 | -
rxn00621_c: CTP:sn-glycerol-3-phosphate cytidylyltransferase | CTP + Glycerol-3-phosphate <=> PPi + CDPglycerol | cytosol | 2.7.7.39 | 1587_._21_._peg_._508 | -
rxn00539_c: ethanolamine ammonia-lyase (acetaldehyde-forming) | Aminoethanol <=> NH3 + Acetaldehyde | cytosol | 4.3.1.7 | 1587_._21_._peg_._1807 | -
rxn00751_c: ATP:choline phosphotransferase | ATP + Choline <=> ADP + H+ + Phosphocholine | cytosol | 2.7.1.32 | 1587_._21_._peg_._1146 | -
rxn01479_c: CTP:ethanolamine-phosphate cytidylyltransferase | CTP + Phosphoethanolamine <=> PPi + CDPethanolamine | cytosol | 2.7.7.14 | 1587_._21_._peg_._1411 | -

Genes: 1587_._21_._peg_._1807, 1587_._21_._peg_._678, 1587_._21_._peg_._443, 1587_._21_._peg_._500, 1587_._21_._peg_._1411, 1587_._21_._peg_._1146, 1587_._21_._peg_._1201, 1587_._21_._peg_._508